ectocyc (bioasp/meneco): purine nucleotides degradation II (aerobic)
Organism: an organism or community that the file does not name
3 reactions.
The model file names no subsystems; reactions are grouped by the subsystem or pathway that their identifiers have in BiGG, VMH, KEGG or MetaCyc, so a group may be only a fragment of its pathway.

1. Adenosine 5'-monophosphate phosphohydrolase (AMP-DEPHOSPHORYLATION-RXN)
   AMP: C10H12N5O7P + H2O: H2O → adenosine: C10H13N5O4 + phosphate: HO4P  (CCO-CYTOSOL)

2. Adenosine aminohydrolase (ADENODEAMIN-RXN)
   H2O: H2O + adenosine: C10H13N5O4 → ammonia: H3N + inosine: C10H12N4O5  (CCO-CYTOSOL)

3. inosine:orthophosphate ribosyltransferase (INOPHOSPHOR-RXN)
   inosine: C10H12N4O5 + phosphate: HO4P → hypoxanthine: C5H4N4O + alpha-D-ribose-1-phosphate: C5H9O8P  (CCO-CYTOSOL)